One subsystem of EMBL GEMs Rubrobacter xylanophilus DSM 9941, a genome-scale metabolic model of Rubrobacter xylanophilus DSM 9941: 8 reactions and 13 genes.
The model file names no subsystems; reactions are grouped by the subsystem or pathway that their identifiers have in BiGG, VMH, KEGG or MetaCyc, so a group may be only a fragment of its pathway.

reaction | equation | compartment | EC | gene rule | PMID
Acetyl-CoA synthetase | Acetate + ATP + Coenzyme A -> Acetyl-CoA + AMP + Diphosphate | cytosol | 6.2.1.1 | WP_011563841.1 or WP_011564548.1 or WP_011564681.1 or WP_011564688.1 or WP_011565284.1 or (WP_011564681.1 and WP_011565457.1) | -
Acetaldehyde dehydrogenase (acetylating) | Acetaldehyde + Coenzyme A + Nicotinamide adenine dinucleotide <-> Acetyl-CoA + H+ + Nicotinamide adenine dinucleotide - reduced | cytosol | 1.2.1.10 | WP_011564035.1 and WP_049761502.1 | -
Aldose reductase (acetol) | Acetol + H+ + Nicotinamide adenine dinucleotide phosphate - reduced -> (S)-Propane-1,2-diol + Nicotinamide adenine dinucleotide phosphate | cytosol | - | - | -
Lactate racemase | L-Lactate <-> D-Lactate | cytosol | 5.1.2.1 | WP_011565066.1 | -
D-Lactaldehyde NAD+ oxidoreductase (glutathione-formylating) | Reduced glutathione + D-Lactaldehyde + Nicotinamide adenine dinucleotide <-> H+ + (R)-S-Lactoylglutathione + Nicotinamide adenine dinucleotide - reduced | cytosol | - | WP_011566065.1 | -
L LACD | L-Lactate + 2 Ferricytochrome c -> Pyruvate + 2 Ferrocytochrome c C42H53FeN8O6S2 | cytosol | - | WP_011566063.1 | -
Alcohol dehydrogenase  reverse rxn  acetaldehyde   ethanol | Acetaldehyde + H+ + Nicotinamide adenine dinucleotide - reduced -> Ethanol + Nicotinamide adenine dinucleotide | cytosol | 1.1.1.71 | WP_011563055.1 | -
Alcohol dehydrogenase (ethanol) | Ethanol + Nicotinamide adenine dinucleotide <-> Acetaldehyde + H+ + Nicotinamide adenine dinucleotide - reduced | cytosol | 1.1.1.71 | WP_011563055.1 or WP_011564035.1 or WP_011564920.1 or WP_011566065.1 | -

Genes: WP_011564035.1, WP_049761502.1, WP_011563841.1, WP_011564548.1, WP_011564681.1, WP_011564688.1, WP_011565284.1, WP_011565457.1, WP_011563055.1, WP_011564920.1, WP_011566065.1, WP_011565066.1, WP_011566063.1

Subsystem: Pyruvate metabolism